Cardiolipin Biosynthesis CL(14:0/14:1(9Z)/14:1(11Z)/18:0) (PW008471)

Organism: Saccharomyces cerevisiae S288C
Source: YMDB

Proteins:
Probable 1-acyl-sn-glycerol-3-phosphate acyltransferase (SLC1, YDL052C, P33333); Glycerol-3-phosphate O-acyltransferase 1 (GPT1, YBL011W, P32784); Glycerol-3-phosphate O-acyltransferase 2 (GPT2, YKR067W, P36148); Lysophospholipid acyltransferase (ALE1, YOR175C, Q08548); CDP-diacylglycerol--glycerol-3-phosphate 3-phosphatidyltransferase (PGS1, YCL004W, P25578); Phosphatidate cytidylyltransferase (CDS1, YBR029C, P38221); Cardiolipin synthase (CRD1, YDL142C, Q07560); Lipase 5 (TGL5, YOR081C, Q12043); Lipase 4 (TGL4, YKR089C, P36165); Phosphatidylglycerophosphatase GEP4, mitochondrial (GEP4, YHR100C, P38812); Taz1p (N1NWI7); Cld1p (N1P9W4); Mitochondrial distribution and morphology protein 35 (MDM35, YKL053C-A, O60200); Mitochondrial distribution and morphology protein 10 (MDM10, YAL010C, P18409); Maintenance of mitochondrial morphology protein 1 (MMM1, YLL006W, P41800); Mitochondrial distribution and morphology protein 34 (MDM34, YGL219C, P53083); Phosphatidate cytidylyltransferase, mitochondrial (TAM41, YGR046W, P53230); Protein UPS1, mitochondrial (UPS1, YLR193C, Q05776); Lysophosphatidic acid:oleoyl-CoA acyltransferase 1 (LOA1, YPR139C, Q06508); Mitochondrial distribution and morphology protein 12 (MDM12, YOL009C, Q92328)

Metabolites:
Coenzyme A; Glycerol 3-phosphate; Pyrophosphate; LPA(16:0/0:0); Cytidine triphosphate; Palmityl-CoA; Dihydroxyacetone phosphate; Cytidine monophosphate; NADPH; NADP; hexadec-2-enoyl-CoA; palmitoyl-CoA; hydron; water; phosphate; PA(16:0/16:1(9Z)); CL(14:0/14:1(9Z)/14:1(11Z)/18:0); 1-MLCL(0:0/16:0/16:0/16:0); 2-MLCL(16:0/16:0/16:0/0:0); CDP-DG(14:0/14:1(9Z)); CDP-DG(14:1(11Z)/18:0); PA(14:0/14:1(9Z)); PGP(16:0/16:0); PG(16:0/16:0); Glycerone phosphate

Reactions of these enzymes among the pathway's metabolites:
1. PA(14:0/14:1(9Z)) + Hydrogen Ion + Cytidine triphosphate => Pyrophosphate + CDP-DG(14:0/14:1(9Z)); enzyme: Phosphatidate cytidylyltransferase (CDS1), Phosphatidate cytidylyltransferase, mitochondrial (TAM41)
2. CDP-DG(14:0/14:1(9Z)) + Glycerol 3-phosphate => PGP(16:0/16:0) + Hydrogen Ion + Cytidine monophosphate; enzyme: CDP-diacylglycerol--glycerol-3-phosphate 3-phosphatidyltransferase (PGS1)
3. PGP(16:0/16:0) + water => phosphate + PG(16:0/16:0); enzyme: Phosphatidylglycerophosphatase GEP4, mitochondrial (GEP4)
4. PG(16:0/16:0) + CDP-DG(14:1(11Z)/18:0) => Cytidine monophosphate + Hydrogen Ion + CL(14:0/14:1(9Z)/14:1(11Z)/18:0); enzyme: Cardiolipin synthase (CRD1)
5. CL(14:0/14:1(9Z)/14:1(11Z)/18:0) => 1-MLCL(0:0/16:0/16:0/16:0); enzyme: Cld1p (N1P9W4)
6. 2-MLCL(16:0/16:0/16:0/0:0) => CL(14:0/14:1(9Z)/14:1(11Z)/18:0); enzyme: Taz1p (N1NWI7)